Phenylalanine, tyrosine and tryptophan biosynthesis in Homo sapiens
Subsystem of blankName (QuantitativeBiology/ai-hackathon-humangem), a genome-scale metabolic model of Homo sapiens. It holds 157 reactions and 133 genes.

1. MAR03743, EC 2.3.1.13
   CoA + H+ + N-arachidonoylglycine <-> arachidonyl-CoA + glycine  (mitochondria)
   Genes: GLYAT or GLYATL2 or GLYATL1
   Evidence: PMID 10903396, 10079066

2. L-Kynurenine,NADPH:oxygen oxidoreductase (3-hydroxylating) (MAR04220), EC 1.14.13.9
   3-hydroxy-L-kynurenine + H2O + NADP+ <-> H+ + kynurenine + NADPH + O2  (cytosol)
   Genes: KMO

3. MAR04222, EC 2.6.1.7
   AKG + kynurenine -> 4-hydroxy-2-quinolinecarboxylic acid + glutamate + H2O  (cytosol)
   Genes: KYAT3 or KYAT1
   Evidence: PMID 10756023, 10756023

4. MAR04246, EC 2.6.1.7
   3-hydroxy-L-kynurenine + AKG <-> glutamate + H2O + xanthurenate  (cytosol)
   Genes: AADAT or KYAT3 or KYAT1
   Evidence: PMID 10559215, 8908429

5. MAR06722, EC 2.6.1.-
   3-hydroxykynurenine-O-beta-D-glucoside + AKG <-> glutamate + H2O + xanthurenate-8-O-beta-D-glucoside  (cytosol)
   Genes: GOT1L1
   Evidence: PMID 10409626

6. L-Phenylalanine:2-oxoglutarate aminotransferase (MAR06725), EC 2.6.1.1, 2.6.1.5, 2.6.1.57
   AKG + phenylalanine <-> glutamate + phenylpyruvate  (cytosol)
   Genes: GOT1 or GOT2 or TAT

7. Phenylpyruvate:oxygen oxidoreductase (hydroxylating,decarboxylating) (MAR06726), EC 1.13.11.27
   O2 + phenylpyruvate -> 2-hydroxyphenylacetate + CO2  (cytosol)
   Genes: HPD

8. Phenylpyruvate keto-enol-isomerase (MAR06727), EC 5.3.2.1
   phenylpyruvate -> 2-hydroxy-3-phenylpropenoate  (cytosol)
   Genes: MIF

9. MAR04248
   H+ + oxo-xanthurenate <-> xanthurenate  (cytosol)
   Evidence: PMID 8986443, 8908429

10. L-Kynurenine hydrolase (MAR04224), EC 3.7.1.3
   H2O + kynurenine -> alanine + anthranilate + H+  (cytosol)
   Genes: KYNU
   Evidence: PMID 12850267, 2243296, 2732805, 377059, 501446, 6027578, 6466295

11. MAR06720
   2 H+ + kynurenine + UDP-glucuronate -> 3-hydroxykynurenine-O-beta-D-glucoside + UDP  (cytosol)

12. MAR06721, EC 3.5.4.-
   3-hydroxykynurenine-O-beta-D-glucoside + NADH -> 4-(2-amino-3-hydroxyphenyl)-4-oxobutanoic acid-O-glucoside + NAD+ + NH3  (cytosol)
   Evidence: PMID 10409626

13. MAR06723, EC 2.5.1.18
   3-hydroxykynurenine-O-beta-D-glucoside + GSH <-> glutathionyl-3-hydroxykynurenine glucoside + H2O  (cytosol)
   Genes: MGST1 or GSTO2 or GSTP1 or MGST2 or GSTZ1 or GSTT2B or GSTM1 or GSTM5 or GSTM3 or MGST3 or GSTO1 or HPGDS or GSTM4 or GSTA4 or GSTA3 or GSTA5 or GSTK1 or GSTM2 or GSTA1 or GSTA2
   Evidence: PMID 10409626

14. 3-Hydroxy-L-kynurenine hydrolase (MAR04225), EC 3.7.1.3
   3-hydroxy-L-kynurenine + H2O -> 3-hydroxyanthranilate + alanine  (cytosol)
   Genes: KYNU

15. MAR04227, EC 1.11.1.6
   2 3-hydroxyanthranilate + 4 O2 -> cinnavalininate + 4 H+ + 2 H2O2 + 2 O2-  (cytosol)
   Genes: CAT

16. 2-Amino-3-carboxymuconate semialdehyde carboxy-lyase (MAR04231), EC 4.1.1.45
   2-amino-3-carboxymuconate semialdehyde + H+ -> 2-aminomuconate semialdehyde + CO2  (cytosol)
   Genes: ACMSD
   Evidence: PMID 12140278

17. MAR04232
   2-aminomuconate semialdehyde <-> H+ + H2O + picolinic acid  (cytosol)
   Evidence: PMID 9291104

18. 2-Aminomuconate semialdehyde:NAD+ 6-oxidoreductase (MAR04233), EC 1.2.1.32
   2-aminomuconate semialdehyde + H2O + NAD+ -> 2-aminomuconate + 2 H+ + NADH  (cytosol)

19. MAR04235, EC 1.5.1.-
   2-aminomuconate + H2O + NADPH -> 2-oxoadipate + NADP+ + NH3  (cytosol)

20. glutaryl-CoA:electron-transfer flavoprotein 2,3-oxidoreductase (decarboxylating) (MAR04243), EC 1.3.8.6
   FAD + glutaryl-CoA + H+ -> CO2 + crotonyl-CoA + FADH2  (mitochondria)
   Genes: GCDH
   Evidence: PMID 3081514

21. 3-hydroxy-L-kynurenine:2-oxoglutarate aminotransferase (MAR04244), EC 2.6.1.7
   3-hydroxy-L-kynurenine + AKG -> 4-(2-amino-3-hydroxyphenyl)-2,4-dioxobutanoate + glutamate  (cytosol)
   Genes: AADAT or KYAT3 or KYAT1
   Evidence: PMID 1017797

22. MAR04245
   4-(2-amino-3-hydroxyphenyl)-2,4-dioxobutanoate -> H2O + xanthurenate  (cytosol)
   Evidence: PMID 18124509, 6027578

23. MAR06708
   1-(1,2,3,4,5-pentahydroxypent-1-yl)-1,2,3,4-tetrahydro-beta-carboline-3-carboxylate + H2O <-> mannose + tryptophan  (cytosol)
   Evidence: PMID 10493906

24. L-tryptophan:oxygen 2,3-oxidoreductase (decyclizing) (MAR04214), EC 1.13.11.11, 1.13.11.52
   O2 + tryptophan -> L-formylkynurenine  (cytosol)
   Genes: IDO1 or TDO2 or IDO2
   Evidence: PMID 10564724, 446865, 7514170

25. MAR04216, EC 3.5.1.49, 3.5.1.9
   H2O + L-formylkynurenine -> formate + H+ + kynurenine  (cytosol)
   Genes: AFMID

26. Formylkynurenine hydrolase (MAR04218), EC 3.7.1.3
   H2O + L-formylkynurenine -> alanine + formylanthranilate + H+  (cytosol)
   Genes: KYNU
   Evidence: PMID 11354681, 162555, 17334708, 1772066

27. N-Formylanthranilate amidohydrolase (MAR04219), EC 3.5.1.9
   formylanthranilate + H2O -> anthranilate + formate + H+  (cytosol)
   Genes: AFMID
   Evidence: PMID 4140137, 4190298

28. L-tryptophan decarboxy-lyase (MAR06707), EC 4.1.1.28
   H+ + tryptophan -> CO2 + tryptamine  (cytosol)
   Genes: DDC

29. S-Adenosyl-L-methionine:amine N-methyltransferase (MAR06711), EC 2.1.1.49
   SAM + tryptamine -> H+ + N-methyltryptamine + SAH  (cytosol)
   Genes: INMT

30. MAR06712
   1,2,3,4-tetrahydro-beta-carboline + H2O <-> formaldehyde + tryptamine  (cytosol)
   Evidence: PMID 8891913

31. MAR06742
   4,6,7-trihydroxy-1,2,3,4-tetrahydroisoquinoline + H2O <-> formaldehyde + noradrenaline  (cytosol)
   Evidence: PMID 8891913

32. MAR06744
   H+ + H2O + N-methyl-4,6,7-trihydroxy-1,2,3,4-tetrahydroisoquinoline <-> adrenaline + formaldehyde  (cytosol)
   Evidence: PMID 8891913

33. 4-[(1R)-1-Hydroxy-2-(methylamino)ethyl]-1,2-benzenediol:oxygen oxidoreductase(deaminating)(flavin-containing) (MAR06745), EC 1.4.3.4
   adrenaline + H2O + O2 -> 3,4-dihydroxymandelaldehyde + H2O2 + methylamine  (cytosol)
   Genes: MAOB or MAOA

34. 3,4-Dihydroxymandelaldehyde:NAD+ oxidoreductase (MAR06753), EC 1.2.1.5
   3,4-dihydroxymandelaldehyde + H2O + NAD+ -> 3,4-dihydroxymandelate + 2 H+ + NADH  (cytosol)
   Genes: ALDH3B1 or ALDH3A1 or ALDH3B2 or ALDH1A3
   Evidence: PMID 10424772, 11958479, 3466164

35. S-Adenosyl-L-methionine:catechol O-methyltransferase (MAR06755), EC 2.1.1.6
   3,4-dihydroxymandelate + SAM <-> H+ + SAH + vanillylmandelate  (cytosol)
   Genes: COMT or LRRC51

36. 3,4-Dihydroxymandelaldehyde:NADP+ oxidoreductase (MAR06754), EC 1.2.1.5
   3,4-dihydroxymandelaldehyde + H2O + NADP+ -> 3,4-dihydroxymandelate + 2 H+ + NADPH  (cytosol)
   Genes: ALDH3B1 or ALDH3A1 or ALDH3B2 or ALDH1A3
   Evidence: PMID 11790142, 12604221

37. 3,4-dihydroxyphenylethyleneglycol:NAD+ oxidoreductase (MAR06756), EC 1.1.1.1
   3,4-dihydroxymandelaldehyde + H+ + NADH <-> 3,4-dihydroxyphenylethyleneglycol + NAD+  (cytosol)
   Genes: ADHFE1 or ADH6 or ADH1A or ADH7 or ADH1B or ADH5 or ADH4 or ADH1C

38. S-Adenosyl-L-methionine:catechol O-methyltransferase (MAR06757), EC 2.1.1.6
   3,4-dihydroxyphenylethyleneglycol + SAM -> 3-methoxy-4-hydroxyphenylethyleneglycol + H+ + SAH  (cytosol)
   Genes: COMT or LRRC51

39. S-Adenosyl-L-methionine:catechol O-methyltransferase (MAR06746), EC 2.1.1.6
   adrenaline + SAM -> H+ + L-metanephrine + SAH  (cytosol)
   Genes: COMT or LRRC51

40. L-Metanephrine:oxygen oxidoreductase (deaminating) (flavin-containing) (MAR06747), EC 1.4.3.4
   H2O + L-metanephrine + O2 -> 3-methoxy-4-hydroxyphenylglycolaldehyde + H2O2 + methylamine  (cytosol)
   Genes: MAOB or MAOA

41. 3-Methoxy-4-hydroxyphenylglycolaldehyde:NAD+ oxidoreductase (MAR06748), EC 1.2.1.5
   3-methoxy-4-hydroxyphenylglycolaldehyde + H2O + NAD+ -> 2 H+ + NADH + vanillylmandelate  (cytosol)
   Genes: ALDH3B1 or ALDH3A1 or ALDH3B2 or ALDH1A3
   Evidence: PMID 17379813, 18621017

42. 3-Methoxy-4-hydroxyphenylglycolaldehyde:NADP+ oxidoreductase (MAR06749), EC 1.2.1.5
   3-methoxy-4-hydroxyphenylglycolaldehyde + H2O + NADP+ -> 2 H+ + NADPH + vanillylmandelate  (cytosol)
   Genes: ALDH3B1 or ALDH3A1 or ALDH3B2 or ALDH1A3
   Evidence: PMID 17379813, 18621017

43. MAR06818
   adrenaline + O2 -> adrenochrome + H+ + 2 H2O  (cytosol)

44. MAR06819, EC 1.6.5.5
   adrenochrome-O-semiquinone + H+ + NADP+ <-> adrenochrome + NADPH  (cytosol)
   Genes: CRYZ
   Evidence: PMID 9164836

45. MAR06820, EC 2.5.1.18
   5-S-glutathionyl-adrenochrome hydroquinone <-> adrenochrome + GSH  (cytosol)
   Genes: MGST1 or GSTO2 or GSTP1 or MGST2 or GSTZ1 or GSTT2B or GSTM1 or GSTM5 or GSTM3 or MGST3 or GSTO1 or HPGDS or GSTM4 or GSTA4 or GSTA3 or GSTA5 or GSTK1 or GSTM2 or GSTA1 or GSTA2
   Evidence: PMID 9164836, 9038184

46. MAR06811, EC 2.5.1.18
   5-S-glutathionyl-dopamine <-> dopamine-O-quinone + GSH  (cytosol)
   Genes: MGST1 or GSTO2 or GSTP1 or MGST2 or GSTZ1 or GSTT2B or GSTM1 or GSTM5 or GSTM3 or MGST3 or GSTO1 or HPGDS or GSTM4 or GSTA4 or GSTA3 or GSTA5 or GSTK1 or GSTM2 or GSTA1 or GSTA2
   Evidence: PMID 9164836, 10903891

47. MAR06813, EC 1.11.1.7, 1.11.1.8, 1.11.2.2
   dopamine-O-quinone + H2O2 -> dopaminochrome + H+ + 2 H2O  (cytosol)
   Genes: MPO or TPO or PRDX6 or EPX or LPO

48. MAR06814, EC 1.6.5.5
   aminochrome-O-semiquinone + NADP+ <-> dopaminochrome + NADPH  (cytosol)
   Genes: CRYZ

49. MAR06815, EC 2.5.1.18
   5-S-glutathionyl-aminochrome reduced <-> dopaminochrome + GSH  (cytosol)
   Genes: MGST1 or GSTO2 or GSTP1 or MGST2 or GSTZ1 or GSTT2B or GSTM1 or GSTM5 or GSTM3 or MGST3 or GSTO1 or HPGDS or GSTM4 or GSTA4 or GSTA3 or GSTA5 or GSTK1 or GSTM2 or GSTA1 or GSTA2
   Evidence: PMID 9503014, 8307579, 9480897, 9480897, 2034681, 2345169, 2345169, 8276420, 8473333, 1885604, 7587384, 8617495, 7789971, 9396740, 9417084, 8703034, 9278457, 10783391, 12618591, 12618591, 12042665, 12720545, 14742434

50. MAR06817, EC 1.6.5.5
   dopaminochrome + H+ + NADPH <-> leukoaminochrome + NADP+  (cytosol)
   Genes: CRYZ
   Evidence: PMID 9164836

51. MAR06824, EC 2.5.1.18
   5-S-glutathionyl-noradrenochrome hydroquinone <-> GSH + noradrenochrome  (cytosol)
   Genes: MGST1 or GSTO2 or GSTP1 or MGST2 or GSTZ1 or GSTT2B or GSTM1 or GSTM5 or GSTM3 or MGST3 or GSTO1 or HPGDS or GSTM4 or GSTA4 or GSTA3 or GSTA5 or GSTK1 or GSTM2 or GSTA1 or GSTA2
   Evidence: PMID 9038184, 9164836

52. MAR06883, EC 2.5.1.18
   5-S-glutathionyl-L-dopa <-> GSH + L-dopaquinone  (cytosol)
   Genes: MGST1 or GSTO2 or GSTP1 or MGST2 or GSTZ1 or GSTT2B or GSTM1 or GSTM5 or GSTM3 or MGST3 or GSTO1 or HPGDS or GSTM4 or GSTA4 or GSTA3 or GSTA5 or GSTK1 or GSTM2 or GSTA1 or GSTA2
   Evidence: PMID 10903891, 10903891, 10903891, 10903891

53. MAR06886, EC 2.5.1.18
   5-S-glutathionyl-dopachrome hydroquinone <-> GSH + L-dopachrome  (cytosol)
   Genes: MGST1 or GSTO2 or GSTP1 or MGST2 or GSTZ1 or GSTT2B or GSTM1 or GSTM5 or GSTM3 or MGST3 or GSTO1 or HPGDS or GSTM4 or GSTA4 or GSTA3 or GSTA5 or GSTK1 or GSTM2 or GSTA1 or GSTA2
   Evidence: PMID 10903891

54. MAR06876
   2-carboxy-2,3-dihydro-5,6-dihydroxyindole + L-dopaquinone <-> L-dopa + L-dopachrome  (cytosol)
   Evidence: PMID 11744399

55. MAR06730, EC 2.1.1.6
   L-dopa + SAM -> 3-O-methyldopa + H+ + SAH  (cytosol)
   Genes: COMT or LRRC51
   Evidence: PMID 12075857

56. 3,4-Dihydroxy-L-phenylalanine carboxy-lyase (MAR06731), EC 4.1.1.28
   H+ + L-dopa -> CO2 + dopamine  (cytosol)
   Genes: DDC

57. MAR06734
   H2O + salsolinol <-> acetaldehyde + dopamine  (cytosol)
   Evidence: PMID 8891913, 10556560, 8891913, 10556560, 8891913, 10556560

58. MAR06765
   3-methoxytyramine + acetaldehyde <-> H2O + N-methylsalsolinol  (cytosol)
   Evidence: PMID 8891913, 10556560, 8891913, 8891913, 10556560, 10556560

59. MAR06738
   H2O + salsolinol-1-carboxylate <-> dopamine + pyruvate  (cytosol)
   Evidence: PMID 10556560, 10556560, 8891914, 8891914, 8891914, 10556560

60. dopamine,ascorbate:oxygen oxidoreductase (beta-hydroxylating) (MAR06741), EC 1.14.17.1
   ascorbate + dopamine + O2 -> dehydroascorbic acid + H2O + noradrenaline  (cytosol)
   Genes: DBH

61. S-Adenosyl-L-methionine:phenylethanolamine N-methyltransferase (MAR06743), EC 2.1.1.28
   noradrenaline + SAM -> adrenaline + H+ + SAH  (cytosol)
   Genes: PNMT

62. S-Adenosyl-L-methionine:catechol O-methyltransferase (MAR06750), EC 2.1.1.6
   noradrenaline + SAM -> H+ + normetanephrine + SAH  (cytosol)
   Genes: COMT or LRRC51

63. L-Normetanephrine:oxygen oxidoreductase (deaminating) (copper-containing) (MAR06751), EC 1.4.3.4
   H2O + normetanephrine + O2 -> 3-methoxy-4-hydroxyphenylglycolaldehyde + H+ + H2O2 + NH3  (cytosol)
   Genes: MAOB or MAOA

64. 4-[(1R)-2-Amino-1-hydroxyethyl]-1,2-benzenediol:oxygen oxidoreductase(deaminating)(flavin-containing) (MAR06752), EC 1.4.3.4
   H2O + noradrenaline + O2 -> 3,4-dihydroxymandelaldehyde + H+ + H2O2 + NH3  (cytosol)
   Genes: MAOB or MAOA

65. MAR06822
   noradrenaline -> 5 H+ + noradrenochrome  (cytosol)

66. MAR06823, EC 1.6.5.5
   H+ + NADP+ + noradrenochrome-O-semiquinone <-> NADPH + noradrenochrome  (cytosol)
   Genes: CRYZ
   Evidence: PMID 9164836

67. 4-(2-aminoethyl)-1,2-benzenediol:oxygen oxidoreductase(deaminating)(flavin-containing) (MAR06758), EC 1.4.3.4, 1.4.3.6, 1.4.3.21, 1.4.3.22
   dopamine + H2O + O2 -> 3,4-dihydroxyphenylacetaldehyde + H+ + H2O2 + NH3  (cytosol)
   Genes: AOC1 or MAOB or AOC3 or AOC2 or MAOA

68. 3,4-Dihydroxyphenylacetaldehyde hydro-lyase (adding dopamine) (MAR06759), EC 4.2.1.78
   3,4-dihydroxyphenylacetaldehyde + dopamine <-> H2O + norlaudanosoline  (cytosol)
   Evidence: PMID 8891913, 10556560, 8891913, 8891913, 10556560, 10556560

69. 3,4-dihydroxyphenylacetaldehyde:NAD+ oxidoreductase (MAR06760), EC 1.2.1.5
   3,4-dihydroxyphenylacetaldehyde + H2O + NAD+ -> 3,4-dihydroxyphenylacetate + 2 H+ + NADH  (cytosol)
   Genes: ALDH3B1 or ALDH3A1 or ALDH3B2 or ALDH1A3

70. S-Adenosyl-L-methionine:catechol O-methyltransferase (MAR06762), EC 2.1.1.6
   3,4-dihydroxyphenylacetate + SAM -> H+ + homovanillate + SAH  (cytosol)
   Genes: COMT or LRRC51

71. 3,4-Dihydroxyphenylacetaldehyde:NADP+ oxidoreductase (MAR06761), EC 1.2.1.5
   3,4-dihydroxyphenylacetaldehyde + H2O + NADP+ -> 3,4-dihydroxyphenylacetate + 2 H+ + NADPH  (cytosol)
   Genes: ALDH3B1 or ALDH3A1 or ALDH3B2 or ALDH1A3

72. S-Adenosyl-L-methionine:catechol O-methyltransferase (MAR06763), EC 2.1.1.6
   dopamine + SAM -> 3-methoxytyramine + H+ + SAH  (cytosol)
   Genes: COMT or LRRC51

73. 3-Methoxytyramine:oxygen oxidoreductase (deaminating) (copper-containing) (MAR06764), EC 1.4.3.4
   3-methoxytyramine + H2O + O2 -> 3-methoxy-4-hydroxyphenylacetaldehyde + H+ + H2O2 + NH3  (cytosol)
   Genes: MAOB or MAOA

74. 3-Methoxy-4-hydroxyphenylacetaldehyde:NAD+ oxidoreductase (MAR06766), EC 1.2.1.5
   3-methoxy-4-hydroxyphenylacetaldehyde + H2O + NAD+ -> 2 H+ + homovanillate + NADH  (cytosol)
   Genes: ALDH3B1 or ALDH3A1 or ALDH3B2 or ALDH1A3
   Evidence: PMID 17379813, 18621017

75. 3-Methoxy-4-hydroxyphenylacetaldehyde:NADP+ oxidoreductase (MAR06767), EC 1.2.1.5
   3-methoxy-4-hydroxyphenylacetaldehyde + H2O + NADP+ -> 2 H+ + homovanillate + NADPH  (cytosol)
   Genes: ALDH3B1 or ALDH3A1 or ALDH3B2 or ALDH1A3
   Evidence: PMID 1898068

76. MAR06807
   6,7-dihydroxy-1,2,3,4-tetrahydroisoquinoline + H2O <-> dopamine + formaldehyde  (cytosol)
   Evidence: PMID 8891913

77. MAR06808, EC 1.11.1.7
   dopamine + H2O2 -> dopamine-O-quinone + 2 H2O  (cytosol)
   Genes: PRDX6 or EPX or PXDN or LPO
   Evidence: PMID 9164836

78. MAR06878
   5-(S-L-cysteinyl)-dopaquinone + L-dopa <-> 5-S-cysteinyldopa + L-dopaquinone  (cytosol)
   Evidence: PMID 10903891, 10903891, 10903891

79. MAR06877
   5-S-cysteinyldopa <-> cysteine + L-dopaquinone  (cytosol)
   Evidence: PMID 8931873, 8819121, 8819121, 8931873, 8819121, 8931873

80. MAR06875
   2-carboxy-2,3-dihydro-5,6-dihydroxyindole + H+ <-> L-dopaquinone  (cytosol)
   Evidence: PMID 11744399

81. MAR06880
   1,4-benzothiazine-O-quinonimine + 5-S-cysteinyldopa <-> 3,4-dihydro-1,4-benzothiazine-3-carboxylate + 5-(S-L-cysteinyl)-dopaquinone  (cytosol)
   Evidence: PMID 10490271, 10806337

82. MAR06881
   3,4-dihydro-1,4-benzothiazine-3-carboxylate -> benzothiazine + CO2 + H+  (cytosol)
   Evidence: PMID 10806337, 10490271

83. MAR06882
   3,5-dihydroxy-3,4-dihydro-1,4-benzothiazine <-> benzothiazine + H2O  (cytosol)
   Evidence: PMID 10806337, 10490271

84. MAR06879
   1,4-benzothiazine-O-quinonimine + H+ + H2O <-> 5-(S-L-cysteinyl)-dopaquinone  (cytosol)
   Evidence: PMID 10490271, 10806337

85. MAR06885, EC 1.6.5.5
   L-dopachrome + NADPH <-> dopachrome-O-semiquinone + H+ + NADP+  (cytosol)
   Genes: CRYZ
   Evidence: PMID 12582999, 10903891, 10903891, 12582999, 10903891, 12582999, 10903891, 12582999

86. L-Dopachrome delta7-delta2-isomerase (MAR06888), EC 5.3.3.12
   L-dopachrome -> 5,6-dihydroxyindole-2-carboxylate  (cytosol)
   Genes: DCT

87. MAR06889, EC 1.1.3.-, 1.14.18.1
   5,6-dihydroxyindole-2-carboxylate + O2 -> 5,6-indolequinone-2-carboxylate + H2O2  (cytosol)
   Genes: TYR or TYRP1
   Evidence: PMID 11171088, 11171088

88. Tryptamine:oxygen oxidoreductase(deaminating) (MAR06713), EC 1.4.3.4, 1.4.3.22
   H2O + O2 + tryptamine -> H+ + H2O2 + indole-3-acetaldehyde + NH3  (cytosol)
   Genes: AOC1 or MAOB or MAOA

89. Indole-3-acetaldehyde:NAD+ oxidoreductase (MAR06714), EC 1.2.1.3
   H2O + indole-3-acetaldehyde + NAD+ -> 2 H+ + indoleacetate + NADH  (cytosol)
   Genes: ALDH3A2 or ALDH2 or ALDH1B1 or ALDH9A1 or ALDH7A1

90. S-adenosyl-L-methionine:(indol-3-yl)acetate O-methyltransferase (MAR06715), EC 2.1.1.6
   indoleacetate + SAM -> methyl-indole-3-acetate + SAH  (cytosol)
   Genes: COMT or LRRC51
   Evidence: PMID 8527006

91. MAR06709
   beta-carboline + 2 H2O <-> tryptophan  (cytosol)

92. 5-hydroxy-L-tryptophan:oxygen 2,3-dioxygenase (indole-decyclizing) (MAR06716), EC 1.13.11.52
   5-hydroxy-L-tryptophan + O2 -> 5-hydroxy-N-formylkynurenine  (cytosol)
   Genes: IDO1 or IDO2

93. Aryl-formylamine amidohydrolase (MAR06717), EC 3.5.1.9
   5-hydroxy-N-formylkynurenine + H2O -> 5-hydroxykynurenine + formate + H+  (cytosol)
   Genes: AFMID

94. 5-Hydroxykynurenamine decarboxy-lyase (MAR06718), EC 4.1.1.28
   5-hydroxykynurenine + H+ -> 5-hydroxykynurenamine + CO2  (cytosol)
   Genes: DDC

95. 5-Hydroxykynurenamine:oxygen oxidoreductase(deaminating)(flavin-containing) (MAR06719), EC 1.4.3.4
   5-hydroxykynurenamine + O2 -> 4,6-dihydroxyquinoline + H+ + H2O2 + NH3  (cytosol)
   Genes: MAOB or MAOA

96. MAR06735, EC 2.1.1.6
   salsolinol + SAM -> H+ + SAH + salsoline  (cytosol)
   Genes: COMT or LRRC51
   Evidence: PMID 8891913, 10556560, 8891913, 10556560, 10556560, 8891913, 8891913, 10556560

97. MAR06736, EC 2.1.1.6
   salsolinol + SAM -> H+ + N-methylsalsolinol + SAH  (cytosol)
   Genes: COMT or LRRC51
   Evidence: PMID 10556560, 8891913, 10556560, 8891913, 10556560, 8891913, 10556560, 8891913

98. MAR06739, EC 2.1.1.6
   salsolinol-1-carboxylate + SAM -> H+ + SAH + salsoline-1-carboxylate  (cytosol)
   Genes: COMT or LRRC51
   Evidence: PMID 8891913, 10556560, 10556560, 8891913, 10556560, 10556560, 8891913, 8891913

99. MAR06740, EC 4.1.1.28
   salsolinol-1-carboxylate -> 1,2-dehydrosalsolinol + CO2 + 2 H+  (cytosol)
   Genes: DDC
   Evidence: PMID 10556560, 8891913, 10556560, 8891913, 10556560, 8891913, 10556560, 8891913

100. MAR06792
   4-hydroxy-3-nitrophenylacetate + 2 H+ <-> 4-hydroxyphenylacetate + nitrite  (cytosol)
   Evidence: PMID 9586954

101. MAR06798, EC 2.4.1.17
   3,5,3-triiodo-L-thyronine-beta-D-glucuronoside + H+ + UDP <-> triiodothyronine + UDP-glucuronate  (cytosol)
   Genes: UGT2B10 or UGT2A3 or UGT2B28 or UGT3A1 or UGT2B4 or UGT1A6 or UGT3A2 or UGT2B7 or UGT2A1 or UGT2B15 or UGT2B17 or UGT2B11 or UGT1A5 or UGT1A9 or UGT1A1 or UGT1A8 or UGT1A10 or UGT1A3 or UGT1A7 or UGT1A4
   Evidence: PMID 7263841, 8405382

102. MAR06826, EC 1.97.1.10, 1.97.1.11
   3,3-diiodo-L-thyronine + iodide + NADP+ <-> NADPH + triiodothyronine  (cytosol)
   Genes: DIO3 or DIO2 or DIO1

103. MAR06840, EC 1.97.1.10
   3,5-diiodo-L-thyronine + iodide + NADP+ <-> NADPH + triiodothyronine  (cytosol)
   Genes: DIO2 or DIO1

104. 3,3',5-triiodo-L-thyronine,iodide:acceptor oxidoreductase (iodinating) (MAR06854), EC 1.97.1.10
   iodide + NADP+ + triiodothyronine <-> NADPH + thyroxine  (cytosol)
   Genes: DIO2 or DIO1

105. MAR06800, EC 2.4.1.17
   3,5,3,5-tetraiodo-L-thyronine-beta-D-glucuronoside + H+ + UDP <-> thyroxine + UDP-glucuronate  (cytosol)
   Genes: UGT2B10 or UGT2A3 or UGT2B28 or UGT3A1 or UGT2B4 or UGT1A6 or UGT3A2 or UGT2B7 or UGT2A1 or UGT2B15 or UGT2B17 or UGT2B11 or UGT1A5 or UGT1A9 or UGT1A1 or UGT1A8 or UGT1A10 or UGT1A3 or UGT1A7 or UGT1A4
   Evidence: PMID 7263841, 8405382

106. MAR06828, EC 2.4.1.17
   3,3-diiodo-L-thyronine + UDP-glucuronate -> 3,3-diiodo-L-thyronine-beta-D-glucuronoside + H+ + UDP  (cytosol)
   Genes: UGT2B10 or UGT2A3 or UGT2B28 or UGT3A1 or UGT2B4 or UGT1A6 or UGT3A2 or UGT2B7 or UGT2A1 or UGT2B15 or UGT2B17 or UGT2B11 or UGT1A5 or UGT1A9 or UGT1A1 or UGT1A8 or UGT1A10 or UGT1A3 or UGT1A7 or UGT1A4
   Evidence: PMID 7263841

107. MAR06836, EC 2.4.1.17
   3,3,5-triiodo-L-thyronine-beta-D-glucuronoside + H+ + UDP <-> reverse triiodthyronine + UDP-glucuronate  (cytosol)
   Genes: UGT2B10 or UGT2A3 or UGT2B28 or UGT3A1 or UGT2B4 or UGT1A6 or UGT3A2 or UGT2B7 or UGT2A1 or UGT2B15 or UGT2B17 or UGT2B11 or UGT1A5 or UGT1A9 or UGT1A1 or UGT1A8 or UGT1A10 or UGT1A3 or UGT1A7 or UGT1A4
   Evidence: PMID 1339448, 7263841, 8405382

108. MAR06834, EC 1.97.1.10
   3,3-diiodo-L-thyronine + iodide + NADP+ <-> NADPH + reverse triiodthyronine  (cytosol)
   Genes: DIO2 or DIO1

109. MAR06838, EC 2.8.2.-
   PAPS + reverse triiodthyronine -> 3,5,3-triiodothyronine-4-sulfate + H+ + PAP  (cytosol)
   Genes: SULT1B1 or SULT1C2
   Evidence: PMID 10199779, 9463486, 8767510, 11397879, 12039030

110. MAR06839, EC 3.1.6.2
   3,5,3-triiodothyronine-4-sulfate + H2O -> H+ + reverse triiodthyronine + sulfate  (cytosol)
   Genes: STS
   Evidence: PMID 3988241, 8767510, 2765556, 7263841, 11861502

111. MAR06842, EC 2.4.1.17
   3,5-diiodo-L-thyronine-beta-D-glucuronoside + H+ + UDP <-> 3,5-diiodo-L-thyronine + UDP-glucuronate  (cytosol)
   Genes: UGT2B10 or UGT2A3 or UGT2B28 or UGT3A1 or UGT2B4 or UGT1A6 or UGT3A2 or UGT2B7 or UGT2A1 or UGT2B15 or UGT2B17 or UGT2B11 or UGT1A5 or UGT1A9 or UGT1A1 or UGT1A8 or UGT1A10 or UGT1A3 or UGT1A7 or UGT1A4
   Evidence: PMID 3988241, 7263841, 8333863

112. MAR06844, EC 2.8.2.-
   3,5-diiodo-L-thyronine + PAPS -> 3,5-diiodo-L-thyronine-4-O-sulfate + H+ + PAP  (cytosol)
   Genes: SULT1B1 or SULT1C2
   Evidence: PMID 10199779, 9463486, 8767510, 11397879, 12039030

113. MAR06845, EC 3.1.6.2
   3,5-diiodo-L-thyronine-4-O-sulfate + H2O -> 3,5-diiodo-L-thyronine + H+ + sulfate  (cytosol)
   Genes: STS
   Evidence: PMID 3988241, 8767510, 2765556, 7263841, 11861502

114. MAR06848, EC 1.97.1.10
   3,5-diiodo-L-thyronine + NADPH <-> 3-monoiodo-L-thyronine + iodide + NADP+  (cytosol)
   Genes: DIO2 or DIO1

115. MAR06850, EC 2.8.2.-
   3-monoiodo-L-thyronine + PAPS -> 3-monoiodo-L-thyronine-4-O-sulfate + H+ + PAP  (cytosol)
   Genes: SULT1B1 or SULT1C2
   Evidence: PMID 10199779, 9463486, 8767510, 11397879, 12039030

116. MAR06851, EC 3.1.6.2
   3-monoiodo-L-thyronine-4-O-sulfate + H2O -> 3-monoiodo-L-thyronine + H+ + sulfate  (cytosol)
   Genes: STS
   Evidence: PMID 3988241, 8767510, 2765556, 7263841, 11861502

117. MAR06806
   2 H+ + N,N-dimethylindoliumolate <-> N,N-dimethyldopaminequinone  (cytosol)
   Evidence: PMID 10620346

118. MAR06830, EC 2.4.1.17
   3,3-diiodo-L-thyronine + UDP-glucuronate -> 3,3-diiodo-L-thyronine-beta-D-glucuronoside + H+ + UDP  (endoplasmic reticulum)
   Genes: UGT2B10 or UGT2A3 or UGT2B28 or UGT3A1 or UGT2B4 or UGT1A6 or UGT3A2 or UGT2B7 or UGT2A1 or UGT2B15 or UGT2B17 or UGT2B11 or UGT1A5 or UGT1A9 or UGT1A1 or UGT1A8 or UGT1A10 or UGT1A3 or UGT1A7 or UGT1A4
   Evidence: PMID 7263841

119. MAR06843, EC 2.4.1.17
   3,5-diiodo-L-thyronine + UDP-glucuronate -> 3,5-diiodo-L-thyronine-beta-D-glucuronoside + H+ + UDP  (endoplasmic reticulum)
   Genes: UGT2B10 or UGT2A3 or UGT2B28 or UGT3A1 or UGT2B4 or UGT1A6 or UGT3A2 or UGT2B7 or UGT2A1 or UGT2B15 or UGT2B17 or UGT2B11 or UGT1A5 or UGT1A9 or UGT1A1 or UGT1A8 or UGT1A10 or UGT1A3 or UGT1A7 or UGT1A4
   Evidence: PMID 3988241, 7263841, 8333863

120. MAR06849, EC 1.97.1.10
   3,5-diiodo-L-thyronine + NADPH <-> 3-monoiodo-L-thyronine + iodide + NADP+  (endoplasmic reticulum)
   Genes: DIO2 or DIO1

121. MAR06827, EC 1.97.1.10, 1.97.1.11
   3,3-diiodo-L-thyronine + iodide + NADP+ <-> NADPH + triiodothyronine  (endoplasmic reticulum)
   Genes: DIO3 or DIO2 or DIO1

122. MAR06799, EC 2.4.1.17
   triiodothyronine + UDP-glucuronate -> 3,5,3-triiodo-L-thyronine-beta-D-glucuronoside + H+ + UDP  (endoplasmic reticulum)
   Genes: UGT2B10 or UGT2A3 or UGT2B28 or UGT3A1 or UGT2B4 or UGT1A6 or UGT3A2 or UGT2B7 or UGT2A1 or UGT2B15 or UGT2B17 or UGT2B11 or UGT1A5 or UGT1A9 or UGT1A1 or UGT1A8 or UGT1A10 or UGT1A3 or UGT1A7 or UGT1A4
   Evidence: PMID 7263841, 8405382

123. MAR06841, EC 1.97.1.10
   3,5-diiodo-L-thyronine + iodide + NADP+ <-> NADPH + triiodothyronine  (endoplasmic reticulum)
   Genes: DIO2 or DIO1

124. 3,3',5-triiodo-L-thyronine,iodide:acceptor oxidoreductase (iodinating) (MAR06855), EC 1.97.1.10
   iodide + NADP+ + triiodothyronine <-> NADPH + thyroxine  (endoplasmic reticulum)
   Genes: DIO2 or DIO1

125. MAR06801, EC 2.4.1.17
   thyroxine + UDP-glucuronate -> 3,5,3,5-tetraiodo-L-thyronine-beta-D-glucuronoside + H+ + UDP  (endoplasmic reticulum)
   Genes: UGT2B10 or UGT2A3 or UGT2B28 or UGT3A1 or UGT2B4 or UGT1A6 or UGT3A2 or UGT2B7 or UGT2A1 or UGT2B15 or UGT2B17 or UGT2B11 or UGT1A5 or UGT1A9 or UGT1A1 or UGT1A8 or UGT1A10 or UGT1A3 or UGT1A7 or UGT1A4
   Evidence: PMID 7263841, 8405382

126. MAR06835, EC 1.97.1.10
   3,3-diiodo-L-thyronine + iodide + NADP+ <-> NADPH + reverse triiodthyronine  (endoplasmic reticulum)
   Genes: DIO2 or DIO1

127. MAR06837, EC 2.4.1.17
   reverse triiodthyronine + UDP-glucuronate -> 3,3,5-triiodo-L-thyronine-beta-D-glucuronoside + H+ + UDP  (endoplasmic reticulum)
   Genes: UGT2B10 or UGT2A3 or UGT2B28 or UGT3A1 or UGT2B4 or UGT1A6 or UGT3A2 or UGT2B7 or UGT2A1 or UGT2B15 or UGT2B17 or UGT2B11 or UGT1A5 or UGT1A9 or UGT1A1 or UGT1A8 or UGT1A10 or UGT1A3 or UGT1A7 or UGT1A4
   Evidence: PMID 1339448, 7263841, 8405382

128. L-phenylalanine:oxygen 2-oxidoreductase (decarboxylating) (MAR07628), EC 1.11.1.7
   O2 + phenylalanine -> 2-phenylacetamide + CO2 + H2O  (cytosol)
   Genes: PRDX6 or EPX or PXDN or LPO

129. 2-phenylacetamide amidohydrolase (MAR07756), EC 3.5.1.4
   2-phenylacetamide + H2O -> H+ + NH3 + phenylacetate  (cytosol)
   Genes: FAAH2

130. Phenylacetate:CoA ligase (MAR08794)
   ATP + CoA + phenylacetate -> AMP + phenylacetyl-CoA + PPi  (cytosol)

131. Phenylacetyl-CoA:L-glutamine alpha-N-phenylacetyltransferase (MAR08795)
   glutamine + phenylacetyl-CoA -> CoA + phenylacetylglutamine  (cytosol)

132. phenylacetyl-CoA:glycine N-phenylacetyltransferase (MAR08796), EC 2.3.1.13
   glycine + phenylacetyl-CoA -> CoA + H+ + phenylacetylglycine  (cytosol)
   Genes: GLYAT

133. L-phenylalanine,tetrahydrobiopterin:oxygen oxidoreductase(4-hydroxylating) (MAR08539), EC 1.14.16.1
   O2 + phenylalanine + tetrahydrobiopterin -> 4alpha-hydroxytetrahydrobiopterin + tyrosine  (cytosol)
   Genes: PAH

134. L-Tyrosine,tetrahydrobiopterin:oxygen oxidoreductase (3-hydroxylating) (MAR06728), EC 1.14.16.2
   O2 + tetrahydrobiopterin + tyrosine -> dihydrobiopterin + H2O + L-dopa  (cytosol)
   Genes: TH

135. L-Tyrosine:oxygen oxidoreductase (MAR06729), EC 1.14.18.1
   2 H+ + O2 + tyrosine -> H2O + L-dopa  (cytosol)
   Genes: TYR

136. L-tyrosine:2-oxoglutarate aminotransferase (MAR06768), EC 2.6.1.1, 2.6.1.5, 2.6.1.57
   AKG + tyrosine -> 4-hydroxyphenylpyruvate + glutamate  (cytosol)
   Genes: GOT1 or GOT2 or TAT
   Evidence: PMID 15865, 3207426, 4396841, 7719646, 7999802

137. 3-(4-Hydroxyphenyl)pyruvate keto-enol-isomerase (MAR06771), EC 5.3.2.1
   4-hydroxyphenylpyruvate -> 2-hydroxy-3-(4-hydroxyphenyl)propenoate  (cytosol)
   Genes: MIF

138. 4-Hydroxyphenylpyruvate:oxygen oxidoreductase (hydroxylating,decarboxylating) (MAR06772), EC 1.13.11.27
   4-hydroxyphenylpyruvate + O2 -> CO2 + homogentisate  (cytosol)
   Genes: HPD
   Evidence: PMID 2014797, 3037254, 4627454

139. Homogentisate:oxygen 1,2-oxidoreductase (decyclizing) (MAR06774), EC 1.13.11.5
   homogentisate + O2 -> 4-maleylacetoacetate + H+  (cytosol)
   Genes: HGD
   Evidence: PMID 7705358, 9244427

140. 4-Maleylacetoacetate cis-trans-isomerase (MAR06776), EC 5.2.1.2
   4-maleylacetoacetate -> fumarylacetoacetate  (cytosol)
   Genes: GSTZ1

141. 4-fumarylacetoacetate fumarylhydrolase (MAR06778), EC 3.7.1.2
   fumarylacetoacetate + H2O -> acetoacetate + fumarate + H+  (cytosol)
   Genes: FAH
   Evidence: PMID 8364576

142. MAR06782, EC 1.1.1.222, 1.1.1.237
   4-hydroxyphenylpyruvate + H+ + NADH -> 4-hydroxyphenyllactate + NAD+  (cytosol)

143. 3-(4-hydroxyphenyl)lactate hydro-lyase (4-coumarate-forming) (MAR06783)
   4-hydroxyphenyllactate -> 4-coumarate + H2O  (cytosol)

144. 4-Coumarate:CoA ligase (AMP-forming) (MAR06784), EC 6.2.1.12
   4-coumarate + ATP + CoA -> 4-coumaroyl-CoA + AMP + PPi  (cytosol)

145. MAR06785
   4-coumaroyl-CoA + CoA + H2O + NAD+ -> 4-hydroxybenzoyl-CoA + acetyl-CoA + H+ + NADH  (cytosol)

146. 4-Hydroxybenzoyl-CoA hydrolase (MAR06786), EC 3.1.2.23
   4-hydroxybenzoyl-CoA + H2O -> 4-hydroxybenzoate + CoA + H+  (cytosol)

147. L-Tyrosine:oxygen oxidoreductase (deaminating) (MAR06770), EC 1.4.3.2
   H2O + O2 + tyrosine -> 4-hydroxyphenylpyruvate + H+ + H2O2 + NH3  (cytosol)
   Genes: IL4I1
   Evidence: PMID 15865, 3207426, 4396841, 7719646, 7999802

148. L-tyrosine carboxy-lyase (tyramine-forming) (MAR06787), EC 4.1.1.28
   H+ + tyrosine -> CO2 + tyramine  (cytosol)
   Genes: DDC

149. S-Adenosyl-L-methionine:tyramine N-methyltransferase (MAR06788), EC 2.1.1.49, 2.1.1.6
   SAM + tyramine -> H+ + N-methyltyramine + SAH  (cytosol)
   Genes: COMT or LRRC51 or INMT
   Evidence: PMID 9813302, 10552930

150. MAR06802, EC 2.1.1.-
   N-methyltyramine + SAM -> H+ + hordenine + SAH  (cytosol)

151. MAR06803, EC 1.14.18.1
   hordenine + O2 -> H2O + N,N-dimethyldopaminequinone  (cytosol)
   Genes: TYR
   Evidence: PMID 10620346

152. tyramine:oxygen oxidoreductase(deaminating)(flavin-containing) (MAR06789), EC 1.4.3.4, 1.4.3.21
   H2O + O2 + tyramine -> 4-hydroxyphenylacetaldehyde + H+ + H2O2 + NH3  (cytosol)
   Genes: AOC1 or MAOB or AOC3 or AOC2 or MAOA

153. 4-hydroxyphenylacetaldehyde:NAD+ oxidoreductase (MAR06790), EC 1.2.1.5
   4-hydroxyphenylacetaldehyde + H2O + NAD+ -> 4-hydroxyphenylacetate + 2 H+ + NADH  (cytosol)
   Genes: ALDH3B1 or ALDH3A1 or ALDH3B2 or ALDH1A3

154. 4-Hydroxyphenylacetaldehyde:NADP+ oxidoreductase (MAR06791), EC 1.2.1.5
   4-hydroxyphenylacetaldehyde + H2O + NADP+ -> 4-hydroxyphenylacetate + 2 H+ + NADPH  (cytosol)
   Genes: ALDH3B1 or ALDH3A1 or ALDH3B2 or ALDH1A3

155. L-Tyrosine,L-dopa:oxygen oxidoreductase (MAR06874), EC 1.14.18.1
   O2 + tyrosine -> H2O + L-dopaquinone  (cytosol)
   Genes: TYR

156. MAR06829, EC 2.8.2.-
   3,3-diiodo-L-thyronine + PAPS -> 3,3-diiodo-L-thyronine-4-O-sulfate + H+ + PAP  (cytosol)
   Genes: NDST1 or UST or CHST10 or CHST8 or SULT4A1 or CHST5 or HS6ST1 or NDST4 or CHST4 or CHST7 or HS2ST1 or CHST9 or GAL3ST2 or NDST3 or NDST2 or HS6ST2 or SULT1B1 or CHST2 or GAL3ST3 or CHST6 or HS6ST3 or GAL3ST4 or SULT1C4 or SULT1C2
   Evidence: PMID 10199779, 9463486, 8767510, 11397879, 12039030

157. MAR06831, EC 3.1.6.2
   3,3-diiodo-L-thyronine-4-O-sulfate + H2O -> 3,3-diiodo-L-thyronine + H+ + sulfate  (cytosol)
   Genes: STS
   Evidence: PMID 8767510, 2765556, 7263841, 11861502, 3988241

Genes: GLYAT, GLYATL2, GLYATL1, IDO1, TDO2, IDO2, AFMID, KYNU, KMO, KYAT3, KYAT1, CAT, ACMSD, GCDH, AADAT, DDC, INMT, AOC1, MAOB, MAOA, ALDH3A2, ALDH2, ALDH1B1, ALDH9A1, ALDH7A1, COMT, LRRC51, GOT1L1, MGST1, GSTO2, GSTP1, MGST2, GSTZ1, GSTT2B, GSTM1, GSTM5, GSTM3, MGST3, GSTO1, HPGDS, GSTM4, GSTA4, GSTA3, GSTA5, GSTK1, GSTM2, GSTA1, GSTA2, GOT1, GOT2, TAT, HPD, MIF, TH, TYR, DBH, PNMT, ALDH3B1, ALDH3A1, ALDH3B2, ALDH1A3, ADHFE1, ADH6, ADH1A, ADH7, ADH1B, ADH5, ADH4, ADH1C, AOC3, AOC2, IL4I1, HGD, FAH, UGT2B10, UGT2A3, UGT2B28, UGT3A1, UGT2B4, UGT1A6, UGT3A2, UGT2B7, UGT2A1, UGT2B15, UGT2B17, UGT2B11, UGT1A5, UGT1A9, UGT1A1, UGT1A8, UGT1A10, UGT1A3, UGT1A7, UGT1A4, PRDX6, EPX, PXDN, LPO, MPO, TPO, CRYZ, DIO3, DIO2, DIO1, NDST1, UST, CHST10, CHST8, SULT4A1, CHST5, HS6ST1, NDST4, CHST4, CHST7, HS2ST1, CHST9, GAL3ST2, NDST3, NDST2, HS6ST2, SULT1B1, CHST2, GAL3ST3, CHST6, HS6ST3, GAL3ST4, SULT1C4, SULT1C2, STS, DCT, TYRP1, FAAH2, PAH